374_genome (pavan-kumar-s/community_modelling): L-selenocysteine biosynthesis I (bacteria)
Organism: an organism or community that the file does not name
3 reactions and 3 genes.

1. ATP:selenide, water phosphotransferase (rxn02569_c0), EC 2.7.9.3
   H2O + ATP + Selenide <-> 2 H+ + Phosphate + AMP + Selenophosphate  (cytosol)
   Genes: NODE_2_191043_190078
   KEGG R03595; MetaNetX MNXR104322

2. selenophosphate:L-seryl-tRNASec selenium transferase (rxn09244_c0), EC 2.9.1.1
   H+ + Selenophosphate + L-Seryl-tRNA(Sec) <-> Phosphate + L-Selenocysteinyl-tRNA(Sec)  (cytosol)
   Genes: NODE_2_167203_165857
   KEGG R08219; MetaNetX MNXR104314

3. L-Serine:tRNA(Ser) ligase (AMP-forming) (rxn06446_c0), EC 6.1.1.11
   ATP + L-Serine + tRNA(Ser) <-> 2 H+ + AMP + PPi + L-Seryl-tRNA(Ser)  (cytosol)
   Genes: NODE_5_19778_18528
   KEGG R03662; MetaNetX MNXR104350

Genes: NODE_2_191043_190078, NODE_5_19778_18528, NODE_2_167203_165857